2702.299 (emmamglass/Gardnerella_Pangenome): D-Glutamine and D-glutamate metabolism
Organism: Gardnerella vaginalis
4 reactions and 5 genes.
The model file names no subsystems; reactions are grouped by the subsystem or pathway that their identifiers have in BiGG, VMH, KEGG or MetaCyc, so a group may be only a fragment of its pathway.
Identifiers like lrr:N134_07020 are KEGG genes, often of other species, which seem to stand in for this genome's matching genes.

1. D-Glutamine amidohydrolase, EC 3.5.1.2, 3.5.1.35, 3.5.1.38
   D-Glutamine + H2O → D-Glutamate + NH3  (cytosol)
   Genes: lrr:N134_07020

2. Glutamate Racemase, EC 5.1.1.3
   L-Glutamate ⇌ D-Glutamate  (cytosol)
   Genes: lrr:N134_02615

3. UDP-N-acetylmuramoyl-L-alanine:D-glutamate ligase(ADP-forming), EC 6.3.2.9
   UDP-N-acetylmuramoyl-L-alanine + ATP + D-Glutamate → UDP-N-acetylmuramoyl-L-alanyl-D-glutamate + ADP + Phosphate + H+  (cytosol)
   Genes: lor:AYI71_03515

4. UDP-N-acetylmuramate:L-alanine ligase (ADP-forming), EC 6.3.2.8
   ATP + L-Alanine + UDP-MurNAc → UDP-N-acetylmuramoyl-L-alanine + ADP + Phosphate + H+  (cytosol)
   Genes: metz:METMT2_0819 or lre:Lreu_1250

Genes: lrr:N134_07020, metz:METMT2_0819, lre:Lreu_1250, lrr:N134_02615, lor:AYI71_03515